One subsystem of 487.517 (emmamglass/PATHGENN), a genome-scale metabolic model of Neisseria meningitidis: 3 reactions and 4 genes.
The model file names no subsystems; reactions are grouped by the subsystem or pathway that their identifiers have in BiGG, VMH, KEGG or MetaCyc, so a group may be only a fragment of its pathway.
The model names genes by KEGG entries, such as nme:NMB0458. These are probably homologs, not this organism's own genes.

1. Glutamate Racemase, EC 5.1.1.3
   L-Glutamate <=> D-Glutamate  (cytosol)
   Genes: nme:NMB0458

2. UDP-N-acetylmuramoyl-L-alanine:D-glutamate ligase(ADP-forming), EC 6.3.2.9
   UDP-N-acetylmuramoyl-L-alanine + ATP + D-Glutamate => UDP-N-acetylmuramoyl-L-alanyl-D-glutamate + ADP + Phosphate + H+  (cytosol)
   Genes: nmw:NMAA_1515

3. UDP-N-acetylmuramate:L-alanine ligase (ADP-forming), EC 6.3.2.8
   UDP-MurNAc + ATP + L-Alanine => UDP-N-acetylmuramoyl-L-alanine + ADP + Phosphate + H+  (cytosol)
   Genes: nmp:NMBB_0464 or sti:Sthe_1991

Genes: nme:NMB0458, nmp:NMBB_0464, sti:Sthe_1991, nmw:NMAA_1515

Subsystem: D-Glutamine and D-glutamate metabolism